isoleucinebiosynthesisI(fromthreonine), isoleucinebiosynthesisIV in an organism or community that the file does not name
Subsystem of PlantCoreMetabolism v2.0.0 (sshameer/Sorghum), a genome-scale metabolic model of an organism or community that the file does not name. It holds 3 reactions.

- 2-OXOBUTANOATE + Pyruvate + H+ => CARBON-DIOXIDE + 2-ACETO-2-HYDROXY-BUTYRATE in the plastid. ACETOOHBUTSYN-RXN:Acetolactate synthase (EC 2.2.1.6), no gene assigned.
- NADPH + 2-ACETO-2-HYDROXY-BUTYRATE + H+ => 1-KETO-2-METHYLVALERATE + NADP in the plastid. ACETOOHBUTREDUCTOISOM-RXN:Ketol-acid reductoisomerase (EC 1.1.1.86), no gene assigned.
- 1-KETO-2-METHYLVALERATE => H2O + 2-KETO-3-METHYL-VALERATE in the plastid. DIHYDROXYMETVALDEHYDRAT-RXN:Dihydroxy-acid dehydratase (EC 4.2.1.9), no gene assigned.